One subsystem of unknown_taxon_SEED_model (freiburgermsu/CommScores), a genome-scale metabolic model of an organism or community that the file does not name: 15 reactions and 29 genes.
The model file names no subsystems; reactions are grouped by the subsystem or pathway that their identifiers have in BiGG, VMH, KEGG or MetaCyc, so a group may be only a fragment of its pathway.

reaction | equation | compartment | EC | gene rule | PMID
phosphoenolpyruvate D arabinose 5 phosphate C 1 carboxyvinyltransferase phosphate hydrolysing 2 carboxy 2 oxoethyl forming | H2O + Phosphoenolpyruvate + D-Arabinose5-phosphate → Phosphate + 3-Deoxy-D-manno-octulosonate8-phosphate | cytosol | 2.5.1.55, 4.1.2.16 | PR1_S14_assembly.RAST.CDS.1357 or PR1_S14_assembly.RAST.CDS.1357_mRNA | -
3-Deoxy-D-manno-octulosonate-8-phosphate 8-phosphohydrolase | H2O + 3-Deoxy-D-manno-octulosonate8-phosphate → Phosphate + KDO | cytosol | 3.1.3.45 | PR1_S14_assembly.RAST.CDS.1838 or PR1_S14_assembly.RAST.CDS.1838_mRNA | -
CTP:3-deoxy-D-manno-octulosonate cytidylyltransferase | CTP + KDO → PPi + H+ + CMP-KDO | cytosol | 2.7.7.38 | PR1_S14_assembly.RAST.CDS.3760 or PR1_S14_assembly.RAST.CDS.3760_mRNA | -
CMP 3 deoxy D manno oct 2 ulosonate KDO lipid IVA 3 deoxy D manno oct 2 ulosonate transferase | CMP-KDO + KDO-lipid IV(A) ⇌ CMP + H+ + kdo2-lipid iva | cytosol | 2.4.99.13 | PR1_S14_assembly.RAST.CDS.187 | -
Endotoxin Synthesis (lauroyl transferase) | kdo2-lipid iva + Dodecanoyl-ACP → Lauroyl-KDO2-lipid IV(A) + ACP | cytosol | 2.3.1.-, 2.3.1.241 | (PR1_S14_assembly.RAST.CDS.1010 or PR1_S14_assembly.RAST.CDS.1010_mRNA or PR1_S14_assembly.RAST.CDS.4596 or PR1_S14_assembly.RAST.CDS.4596_mRNA) or (PR1_S14_assembly.RAST.CDS.1010 or PR1_S14_assembly.RAST.CDS.4596) | -
CMP 3 deoxy D manno oct 2 ulosonate lipid IVA 3 deoxy D manno oct 2 ulosonate transferase | CMP-KDO + Lipid IV(A) ⇌ CMP + H+ + KDO-lipid IV(A) | cytosol | 2.4.99.12 | PR1_S14_assembly.RAST.CDS.187 | -
ATP D glycero beta D manno heptose 7 phosphate 1 phosphotransferase | ATP + D-Glycero-D-manno-heptose7-phosphate → ADP + H+ + D-Glycero-D-manno-heptose1-7-bisphosphate | cytosol | 2.7.1.167 | PR1_S14_assembly.RAST.CDS.194 or PR1_S14_assembly.RAST.CDS.194 | -
D glycero beta D manno heptose 1 7 bisphosphate 7 phosphohydrolase | H2O + D-Glycero-D-manno-heptose1-7-bisphosphate → Phosphate + D-Glycero-D-manno-heptose1-phosphate | cytosol | 3.1.3.82 | PR1_S14_assembly.RAST.CDS.1006 | -
ATP D glycero beta D manno heptose 1 phosphate adenylyltransferase | ATP + D-Glycero-D-manno-heptose1-phosphate → PPi + ADP-D-glycero-D-manno-heptose | cytosol | 2.7.7.70 | PR1_S14_assembly.RAST.CDS.194 or PR1_S14_assembly.RAST.CDS.194 | -
3 Hydroxytetradecanoly acyl carrier protein UDP N acetyl glucosamine 3 O 3 hydroxytetradecanoyltransferase | UDP-N-acetylglucosamine + H+ + HMA → UDP-3-O-(beta-hydroxymyristoyl)-N-acetylglucosamine + ACP | cytosol | 2.3.1.129 | (PR1_S14_assembly.RAST.CDS.244 or PR1_S14_assembly.RAST.CDS.244_mRNA or PR1_S14_assembly.RAST.CDS.245 or PR1_S14_assembly.RAST.CDS.245_mRNA or PR1_S14_assembly.RAST.CDS.3465 or PR1_S14_assembly.RAST.CDS.3465_mRNA) and (PR1_S14_assembly.RAST.CDS.1349 or PR1_S14_assembly.RAST.CDS.1349_mRNA) | -
UDP 3 O 3R 3 hydroxymyristoyl N acetylglucosamine amidohydrolase | H2O + UDP-3-O-(beta-hydroxymyristoyl)-N-acetylglucosamine ⇌ Acetate + UDP-3-O-(beta-hydroxymyristoyl)-D-glucosamine | cytosol | 3.5.1.108 | PR1_S14_assembly.RAST.CDS.1905 | -
3R 3 hydroxymyristoyl acyl carrier protein UDP 3 O 3R 3 hydroxymyristoyl alpha D glucosamine N acetyltransferase | UDP-3-O-(beta-hydroxymyristoyl)-D-glucosamine + HMA → UDP-2,3-bis(3-hydroxytetradecanoyl)glucosamine + ACP | cytosol | 2.3.1.191 | PR1_S14_assembly.RAST.CDS.1347 | -
UDP 2 3 bis3 hydroxytetradecanoylglucosamine 2 3 bis 3 hydroxytetradecanoyl alpha D glucosaminyl 1 phosphate 2 3 bis3 hydroxytetradecanoyl glucosaminyltransferase | UDP-2,3-bis(3-hydroxytetradecanoyl)glucosamine + Lipid X ⇌ UDP + Lipid A disaccharide | cytosol | 2.4.1.182 | PR1_S14_assembly.RAST.CDS.1350 or PR1_S14_assembly.RAST.CDS.1350_mRNA | -
ATP 2 3 2 3 tetrakis3 hydroxytetradecanoyl D glucosaminyl beta D 1 6 glucosaminyl alpha phosphate 4 O phosphotransferase | ATP + Lipid A disaccharide → ADP + H+ + Lipid IV(A) | cytosol | 2.7.1.130 | PR1_S14_assembly.RAST.CDS.3762 or PR1_S14_assembly.RAST.CDS.3762_mRNA | -
UDP 2 3 bis3R 3 hydroxymyristoyl alpha D glucosamine 2 3 bis3R 3 hydroxymyristoyl beta D glucosaminyl 1 phosphate phosphohydrolase | H2O + UDP-2,3-bis(3-hydroxytetradecanoyl)glucosamine → 2 H+ + UMP + Lipid X | cytosol | 3.6.1.54 | PR1_S14_assembly.RAST.CDS.3868 or PR1_S14_assembly.RAST.CDS.3868_mRNA | -

Subsystem: Lipopolysaccharide biosynthesis